Sphingolipid metabolism in Lactobacillus sp. HMSC072E07
Subsystem of Lactobacillus sp. HMSC072E07 (Tjmoutinho/Lactobacillus), a genome-scale metabolic model of Lactobacillus sp. HMSC072E07. It holds 4 reactions and 4 genes.
The model file names no subsystems; reactions are grouped by the subsystem or pathway that their identifiers have in BiGG, VMH, KEGG or MetaCyc, so a group may be only a fragment of its pathway.

1. beta-D-Galactosyl-1,4-beta-D-glucosylceramide galactohydrolase (rxn11567_c), EC 3.2.1.23
   H2O + LacCer ⇌ Galactose + Glucocerebroside  (cytosol)
   Genes: 1715100_._3_._peg_._1873

2. beta-D-Galactosyl-1,4-beta-D-glucosylceramide galactohydrolase (rxn02409_c), EC 3.2.1.23
   H2O + LacCer ⇌ beta D-Galactose + Glucocerebroside  (cytosol)
   Genes: 1715100_._3_._peg_._1873

3. Sphingomyelin cholinephosphohydrolase (rxn01844_c), EC 3.1.4.12
   H2O + Sphingomyelin ⇌ H+ + Ceramide + Phosphocholine  (cytosol)
   Genes: 1715100_._3_._peg_._2034

4. Acylneuraminyl hydrolase (rxn02821_c), EC 3.2.1.18
   Neu5Ac + Cerebroside ⇌ H2O + GM4  (cytosol)
   Genes: 1715100_._3_._peg_._1298 or 1715100_._3_._peg_._1780

Genes: 1715100_._3_._peg_._1873, 1715100_._3_._peg_._2034, 1715100_._3_._peg_._1298, 1715100_._3_._peg_._1780